One subsystem of The Consensus Genome-Scale Metabolic Model of Yeast (hongzhonglu/digital_cell_course), a genome-scale metabolic model of Saccharomyces cerevisiae S288C: 25 reactions and 26 genes.

reaction | equation | compartment | EC | gene rule | PMID
alanyl-tRNA synthetase | ATP + L-alanine + tRNA(Ala) → Ala-tRNA(Ala) + AMP + diphosphate | cytoplasm | 6.1.1.7 | ALA1 [YOR335C] | 7761427
arginyl-tRNA synthetase | ATP + L-arginine + tRNA(Arg) → AMP + Arg-tRNA(Arg) + diphosphate | cytoplasm | 6.1.1.19 | YDR341C | -
Asparaginyl-tRNA synthetase | ATP + L-asparagine + tRNA(Asn) → AMP + Asn-tRNA(Asn) + diphosphate | cytoplasm | 6.1.1.22 | DED81 [YHR019C] | 9605503
Aspartyl-tRNA synthetase | ATP + L-aspartate + tRNA(Asp) → AMP + Asp-tRNA(Asp) + diphosphate | cytoplasm | 6.1.1.12 | DPS1 [YLL018C] | 3902099
cysteinyl-tRNA synthetase | ATP + L-cysteine + tRNA(Cys) → AMP + Cys-tRNA(Cys) + diphosphate | cytoplasm | 6.1.1.16 | CRS1 [YNL247W] | 9523015
glutaminyl-tRNA synthetase | ATP + L-glutamine + tRNA(Gln) → AMP + diphosphate + Gln-tRNA(Gln) | cytoplasm | 6.1.1.18 | GLN4 [YOR168W] | 2991203
glutamyl-tRNA synthetase | ATP + L-glutamate + tRNA(Glu) → AMP + diphosphate + Glu-tRNA(Glu) | cytoplasm | 6.1.1.17 | GUS1 [YGL245W] | -
glutamyl-tRNA synthetase | ATP + L-glutamate + tRNA(Glu) → AMP + diphosphate + Glu-tRNA(Glu) | mitochondrion | 6.1.1.17 | MSE1 [YOL033W] | 7607232
glycyl-tRNA synthetase | ATP + L-glycine + tRNA(Gly) → AMP + diphosphate + Gly-tRNA(Gly) | cytoplasm | 6.1.1.14 | GRS1 [YBR121C] or GRS2 [YPR081C] | 10874035
histidyl-tRNA synthetase | ATP + L-histidine + tRNA(His) → AMP + diphosphate + His-tRNA(His) | cytoplasm | 6.1.1.21 | HTS1 [YPR033C] | 1459448
histidyl-tRNA synthetase | ATP + L-histidine + tRNA(His) → AMP + diphosphate + His-tRNA(His) | mitochondrion | 6.1.1.21 | HTS1 [YPR033C] | 1459448
isoleucyl-tRNA synthetase | ATP + L-isoleucine + tRNA(Ile) → AMP + diphosphate + Ile-tRNA(Ile) | cytoplasm | 6.1.1.5 | ILS1 [YBL076C] | 7619074
leucyl-tRNA synthetase | ATP + L-leucine + tRNA(Leu) → AMP + diphosphate + Leu-tRNA(Leu) | cytoplasm | 6.1.1.4 | CDC60 [YPL160W] | 9742237
lysyl-tRNA synthetase | ATP + L-lysine + tRNA(Lys) → AMP + diphosphate + Lys-tRNA(Lys) | cytoplasm | 6.1.1.6 | KRS1 [YDR037W] | 2903861
lysyl-tRNA synthetase | ATP + L-lysine + tRNA(Lys) → AMP + diphosphate + Lys-tRNA(Lys) | mitochondrion | 6.1.1.6 | MSK1 [YNL073W] | 2016746
methionyl-tRNA synthetase | ATP + L-methionine + tRNA(Met) → AMP + diphosphate + Met-tRNA(Met) | cytoplasm | 6.1.1.10 | MES1 [YGR264C] | 6304034
phenylalanyl-tRNA synthetase | ATP + L-phenylalanine + tRNA(Phe) → AMP + diphosphate + Phe-tRNA(Phe) | cytoplasm | 6.1.1.20 | FRS2 [YFL022C] and FRS1 [YLR060W] | 3049607
prolyl-tRNA synthetase | ATP + L-proline + tRNA(Pro) → AMP + diphosphate + Pro-tRNA(Pro) | cytoplasm | 6.1.1.15 | YHR020W | -
seryl-tRNA synthetase | ATP + L-serine + tRNA(Ser) → AMP + diphosphate + Ser-tRNA(Ser) | cytoplasm | 6.1.1.11 | SES1 [YDR023W] or DIA4 [YHR011W] | 3031581
threonyl-tRNA synthetase | ATP + L-threonine + tRNA(Thr) → AMP + diphosphate + Thr-tRNA(Thr) | cytoplasm | 6.1.1.3 | THS1 [YIL078W] | 2995918
threonyl-tRNA synthetase | ATP + L-threonine + tRNA(Thr) → AMP + diphosphate + Thr-tRNA(Thr) | mitochondrion | 6.1.1.3 | MST1 [YKL194C] | 2999113
tryptophanyl-tRNA synthetase | ATP + L-tryptophan + tRNA(Trp) → AMP + diphosphate + Trp-tRNA(Trp) | cytoplasm | 6.1.1.2 | WRS1 [YOL097C] | 9046085
tyrosyl-tRNA synthetase | ATP + L-tyrosine + tRNA(Tyr) → AMP + diphosphate + Tyr-tRNA(Tyr) | cytoplasm | 6.1.1.1 | TYS1 [YGR185C] | 8509419
valyl-tRNA synthetase | ATP + L-valine + tRNA(Val) → AMP + diphosphate + Val-tRNA(Val) | cytoplasm | 6.1.1.9 | VAS1 [YGR094W] | 3294828
valyl-tRNA synthetase | ATP + L-valine + tRNA(Val) → AMP + diphosphate + Val-tRNA(Val) | mitochondrion | 6.1.1.9 | VAS1 [YGR094W] | 3294828

Genes: ALA1, YDR341C, DED81, DPS1, CRS1, GLN4, GUS1, MSE1, GRS1, GRS2, HTS1, ILS1, CDC60, KRS1, MSK1, MES1, FRS2, FRS1, YHR020W, SES1, DIA4, THS1, MST1, WRS1, TYS1, VAS1

Subsystem: tRNA metabolism